lane121s003996_shovill (franciscozorrilla/soil_auxo): 1 2 Propanediol Catabolism
Organism: an organism or community that the file does not name
3 reactions and 2 genes.
The model file names no subsystems; reactions are grouped by the subsystem or pathway that their identifiers have in BiGG, VMH, KEGG or MetaCyc, so a group may be only a fragment of its pathway.

1. R Propane 1 2 diol dehydratase (12PPDRDH)
   (R)-Propane-1,2-diol => H2O + Propanal  (cytosol)
   MetaNetX MNXR94682

2. Alcohol dehydrogenase Propanal (ALCD3ir), EC 1.1.1.1, 1.1.1.2, 1.1.1.202, 1.1.1.21, 1.1.1.51
   H+ + NADH + Propanal <=> NAD+ + 1-Propanol  (cytosol)
   Genes: contig00006_47
   KEGG R02377; MetaNetX MNXR95727

3. Methylmalonate-semialdehyde dehydrogenase (propanol) (MMSAD2), EC 1.2.1.87
   CoA + NAD+ + Propanal => H+ + NADH + Propanoyl-CoA  (cytosol)
   Genes: contig00007_128
   Rhea 36027, 36028; KEGG R09097; MetaNetX MNXR101664